One subsystem of Path2Models BMID000000140602, a genome-scale metabolic model of Burkholderia gladioli (strain BSR3): 6 reactions and 7 genes.
The model assigns no subsystems; reactions are grouped by the KEGG pathway of their KEGG reaction, so a group may be only a fragment of its pathway. Arrows are two-way because the pipeline did not curate directions.

1. 5-fluoromuconolactone lactonohydrolase, EC 3.1.1.45
   H2O + 5-Fluoromuconolactone <=> 2 H(+) + maleylacetate + fluoride  (intracellular)
   Genes: bgla_1g02180 or bgla_2g21350

2. 4-fluoromuconolactone lactonohydrolase, EC 3.1.1.45
   H2O + 4-Fluoromuconolactone <=> 2 H(+) + maleylacetate + fluoride  (intracellular)
   Genes: bgla_1g02180 or bgla_2g21350

3. 3-fluorocatechol:oxygen 1,2-oxidoreductase, EC 1.13.11.1
   2 H(+) + 2-fluoromuconate <=> dioxygen + 3-fluorocatechol  (intracellular)
   Genes: bgla_2g18630 or bgla_2g22370

4. 4-fluorocatechol:oxygen 1,2-oxidoreductase, EC 1.13.11.1
   2 H(+) + 3-Fluoro-cis,cis-muconate <=> dioxygen + 4-Fluorocatechol  (intracellular)
   Genes: bgla_2g18630 or bgla_2g22370

5. 4-fluoromuconolactone lyase (decyclizing), EC 5.5.1.1
   H(+) + 3-Fluoro-cis,cis-muconate <=> 4-Fluoromuconolactone  (intracellular)
   Genes: bgla_2g22360

6. 3,5-dibromo-4-hydroxybenzamide hydro-lyase (nitrile-forming), EC 4.2.1.84
   H2O + 3,5-dibromo-4-oxidobenzonitrile(1-) <=> 3,5-Dibromo-4-hydroxybenzamide  (intracellular)
   Genes: bgla_2g08610 or bgla_2g08620

Genes: bgla_1g02180, bgla_2g21350, bgla_2g18630, bgla_2g22370, bgla_2g22360, bgla_2g08610, bgla_2g08620

Subsystem: Fluorobenzoate degradation